target_model_Cluster22_t1pks (kaist-sbml/gem), a genome-scale metabolic model of an organism or community that the file does not name: subsystems with one or two reactions

Glyoxylate Metabolism
- 2 Glyoxylate + H+ => 2-Hydroxy-3-oxopropanoate + CO2 in the cytoplasm. glyoxalate carboligase (EC 4.1.1.47), encoded by XNR_RS03160 or XNR_RS20910 or XNR_RS06545 or XNR_RS03295.
- ATP + (R)-Glycerate => 3-Phospho-D-glycerate + H+ + ADP in the cytoplasm. glycerate kinase (EC 2.7.1.31), encoded by XNR_RS02280 or XNR_RS23450.

Nicotinate and nicotinamide metabolism
- NMN + ADP + H+ <=> ATP + beta-nicotinamide D-riboside in the cytoplasm. ATP:N-ribosylnicotinamide 5'-phosphotransferase, encoded by XNR_RS28825 or XNR_RS06420 or XNR_RS19205 or XNR_RS19195 or XNR_RS16600 or XNR_RS11685 or XNR_RS01290 or XNR_RS05495 or XNR_RS12815 or XNR_RS16740 or XNR_RS00230 or XNR_RS02310 or XNR_RS25840 or XNR_RS16230 or XNR_RS26665 or XNR_RS12275 or XNR_RS04230 or XNR_RS15670 or XNR_RS11665 or XNR_RS01130 or XNR_RS24245 or XNR_RS20770 or XNR_RS10945 or XNR_RS19155 or XNR_RS16025 or XNR_RS28440 or XNR_RS09655 or XNR_RS13355 or XNR_RS13100 or XNR_RS26580 or XNR_RS09050 or XNR_RS10970 or XNR_RS00705 or XNR_RS27595 or XNR_RS29390 or XNR_RS13745 or XNR_RS27395 or XNR_RS10390 or XNR_RS12205 or XNR_RS00050 or XNR_RS09875 or XNR_RS15255.
- Deamino-NAD+ + H2O <=> AMP + Nicotinate D-ribonucleotide + 2 H+ in the cytoplasm. Deamino-NAD+ nucleotidohydrolase, encoded by XNR_RS11070.

Histidine metabolism
- N-Formimidoyl-L-glutamate + H2O <=> Ammonium + N-formyl-L-glutamate(2-) in the cytoplasm. N-Formimino-L-glutamate iminohydrolase, encoded by XNR_RS09765.
- NADH + imidazole-4-acetate + 2 H+ <=> NAD+ + imidazole-4-acetaldehyde + H2O in the cytoplasm. Imidazole acetaldehyde:NAD+ oxidoreductase, encoded by XNR_RS19840.

Zeatin biosynthesis
- Adenine + 3-methylbut-2-enal + a reduced electron acceptor <=> A + H2O + N(6)-dimethylallyladenine in the cytoplasm. N6-dimethylallyladenine:(acceptor) oxidoreductase, encoded by XNR_RS05025.
- a tRNA containing N6-dimethylallyladenosine + Diphosphate <=> tRNA + Dimethylallyl diphosphate in the cytoplasm. delta2-isopentenyl-diphosphate:tRNA isopentenyltransferase, encoded by XNR_RS05320.

Naphthalene degradation
- NADH + 1-naphthaldehyde + H+ <=> (1-naphthyl)methanol + NAD+ in the cytoplasm. 1-hydroxymethylnaphthalene:NAD+ oxidoreductase, encoded by XNR_RS12315 or XNR_RS28890.
- NADH + H+ + 2-naphthaldehyde <=> (2-naphthyl)methanol + NAD+ in the cytoplasm. (2-naphthyl)methanol:NAD+ oxidoreductase, encoded by XNR_RS12315 or XNR_RS28890.

Retinol metabolism
- All-trans-Retinal + NADH + H+ <=> all-trans-retinol + NAD+ in the cytoplasm. retinol:NAD+ oxidoreductase, encoded by XNR_RS12315 or XNR_RS28890.

Fatty acid degradation
- aldehyde + H+ + NADH <=> a primary alcohol + NAD+ in the cytoplasm. primary_alcohol:NAD+ oxidoreductase, encoded by XNR_RS12315 or XNR_RS28890.
- NAD+ + aldehyde + H2O <=> NADH + fatty acid + 2 H+ in the cytoplasm. aldehyde:NAD+ oxidoreductase, encoded by XNR_RS19840.

Glycosphingolipid biosynthesis - globo series
- lactosyl-N-acylsphingosine + D-Galactose <=> H2O + alpha-D-galactosyl-(1->4)-beta-D-galactosyl-(1->4)-D-glucosyl-(1<->1)-ceramide in the cytoplasm. R05961, encoded by XNR_RS13925.
- H2O + N-acetyl-beta-D-galactosaminyl-(1->3)-alpha-D-galactosyl-(1->4)-beta-D-galactosyl-(1->4)-beta-D-glucosyl-(1<->1)-ceramide <=> N-acetyl-D-galactosamine + alpha-D-galactosyl-(1->4)-beta-D-galactosyl-(1->4)-D-glucosyl-(1<->1)-ceramide in the cytoplasm. R05963_c, encoded by XNR_RS10365 or XNR_RS21250.

Various types of N-glycan biosynthesis
- H2O + MNXM9268 <=> MNXM9294 + N-Acetyl-D-glucosamine in the cytoplasm. R09323, encoded by XNR_RS10365 or XNR_RS21250.

Biosynthesis of unsaturated fatty acids
- Trans-2-all-cis-6,9,12,15,18,21-tetracosaheptaenoyl-CoA + FADH2 <=> FAD + (6Z,9Z,12Z,15Z,18Z,21Z)-tetracosahexaenoyl-CoA in the cytoplasm. rxn07724, encoded by XNR_RS11615 or XNR_RS28435.
- FADH2 + (2E,6Z,9Z,12Z,15Z,18Z)-Tetracosahexa-2,6,9,12,15,18-enoyl-CoA <=> FAD + (6Z,9Z,12Z,15Z,18Z)-tetracosapentaenoyl-CoA in the cytoplasm. rxn07740, encoded by XNR_RS11615 or XNR_RS28435.

Steroid degradation
- H+ + cholest-4-en-3-one + NADH <=> cholesterol + NAD+ in the cytoplasm. cholesterol:NAD+ 3-oxidoreductase;, encoded by XNR_RS19730.
- androstenedione <=> 5-androstene-3,17-dione in the cytoplasm. 5-androstene-3,17-dione delta5-delta4-isomerase, encoded by XNR_RS19730.

Sulfur metabolism
- Sulfite + FMN + aldehyde + H2O + 2 H+ <=> Reduced FMN + O2 + an alkanesulfonate in the cytoplasm. alkanesulfonate, reduced-FMN:oxygen oxidoreductase, encoded by XNR_RS00815.

Ascorbate and aldarate metabolism
- NADH + 3 H+ + D-Glucarate <=> D-glucurono-6,3-lactone + NAD+ + 2 H2O in the cytoplasm. D-Glucuronolactone:NAD+ oxidoreductase, encoded by XNR_RS19840.
- L-ascorbate 6-phosphate + a [protein]-L-histidine <=> Protein N(pi)-phospho-L-histidine + Monodehydroascorbate in the cytoplasm. rxn07486, encoded by XNR_RS01520 and XNR_RS11840.

Phenylalanine metabolism
- H2O + 2,3-didehydroadipoyl-CoA <=> (3S)-3-Hydroxyadipyl-CoA in the cytoplasm. (3S)-3-hydroxyacyl-CoA hydro-lyase, encoded by XNR_RS00725.
- H2O + 2-phenylacetamide <=> Phenylacetic acid + Ammonium in the cytoplasm. 2-phenylacetamide amidohydrolase, encoded by XNR_RS08575.

Other types of O-glycan biosynthesis
- a [protein]-L-serine + Dolichyl phosphate D-mannose <=> a dolichyl phosphate + MNXM7893 in the cytoplasm. R07620, encoded by XNR_RS10380.

Biosynthesis of ansamycins
- 1-deoxy-1-imino-D-erythrose 4-phosphate + Sedoheptulose 7-phosphate <=> 3-amino-3-deoxy-D-fructose 6-phosphate + D-ribose 5-phosphate in the cytoplasm. sedoheptulose-7-phosphate:D-glyceraldehyde-3-phosphate glycolaldehydetransferase;, encoded by XNR_RS01205 or XNR_RS01200.

Styrene degradation
- H2O + acrylamide <=> acrylate + Ammonium in the cytoplasm. AMID5, encoded by XNR_RS08575.

Propanoate metabolism
- Succinate + Pyruvate <=> (2S,3R)-3-hydroxybutane-1,2,3-tricarboxylate in the cytoplasm. (2S,3R)-3-hydroxybutane-1,2,3-tricarboxylate pyruvate-lyase (succinate-forming), encoded by XNR_RS00715.
- 2-methylcitrate(3-) <=> (Z)-but-2-ene-1,2,3-tricarboxylate + H2O in the cytoplasm. 2-Hydroxybutane-1,2,3-tricarboxylate hydro-lyase, encoded by XNR_RS00710.

Nitrotoluene degradation
- 2,4-Diamino-6-nitrotoluene + Acetyl-CoA <=> CoA + 4-Acetamido-2-amino-6-nitrotoluene in the cytoplasm. acetyl-CoA:2,4-diamino-6-nitrotoluene N-acetyltransferase, encoded by XNR_RS21645 or XNR_RS08255.

Geraniol degradation
- H2O + (2E)-5-methylhexa-2,4-dienoyl-CoA <=> 3-hydroxy-5-methylhex-4-enoyl-CoA in the cytoplasm. 3-hydroxy-5-methylhex-4-enoyl-CoA hydro-lyase, encoded by XNR_RS00725.

beta-Alanine metabolism
- H2O + acryloyl-CoA(4-) <=> 3-hydroxypropanoyl-CoA(4-) in the cytoplasm. 3-Hydroxypropionyl-CoA hydro-lyase, encoded by XNR_RS00725.
- NAD+ + 3-ammoniopropanal + H2O <=> beta-Alanine + NADH + 2 H+ in the cytoplasm. 3-aminopropanal:NAD+ oxidoreductase, encoded by XNR_RS19840.

Vitamin B6 metabolism
- O-Phospho-4-hydroxy-L-threonine + H2O <=> 4-Hydroxy-L-threonine + Phosphate in the cytoplasm. O-Phospho-4-hydroxy-L-threonine phospho-lyase (adding water), encoded by XNR_RS06940.

Thiamine metabolism
- 1-[(4-amino-2-methylpyrimidin-5-yl)methyl]pyridinium + 5-(2-hydroxyethyl)-4-methylthiazole <=> pyridine + Thiamin in the cytoplasm. Thiamin:beta 2-methyl-4-aminopyrimidine-5-methenyltransferase, encoded by XNR_RS09120 or XNR_RS00785 or XNR_RS11920 or XNR_RS05120 or XNR_RS09260.
- H+ + Thiamine diphosphate + Phosphate <=> H2O + thiamine(1+) triphosphate(4-) in the cytoplasm. Thiamin-triphosphate phosphohydrolase, encoded by XNR_RS21490.

Lysine degradation
- NAD+ + 4-trimethylammoniobutanal + H2O <=> NADH + 4-(trimethylammonio)butanoate + 2 H+ in the cytoplasm. 4-Trimethylammoniobutanal:NAD+ 1-oxidoreductase;, encoded by XNR_RS19840.

Carbon fixation in photosynthetic organisms
- D-glyceraldehyde 3-phosphate + D-Fructose 6-phosphate <=> D-Erythrose 4-phosphate + D-Xylulose 5-phosphate in the cytoplasm. D-Fructose 6-phosphate:D-glyceraldehyde-3-phosphate glycolaldehyde transferase, encoded by XNR_RS01205 or XNR_RS01200.

Peptidoglycan biosynthesis
- ditrans,octacis-undecaprenyl diphosphate <=> [GlcNAc-(1->4)-Mur2Ac(oyl-L-Ala-g-D-Glu-A2pm-D-Ala-D-Ala)]n-diphosphoundecaprenol + Undecaprenyl-diphospho-N-acetylmuramoyl-(N-acetylglucosamine)-L-ala-D-glu-meso-2,6-diaminopimeloyl-D-ala-D-ala in the cytoplasm. [poly-N-acetyl-D-glucosaminyl-(1->4)-(N-acetyl-D-muramoylpentapeptide)]-diphosphoundecaprenol:[N-acetyl-D-glucosaminyl-(1->4)-N-acetyl-D-muramoylpentapeptide]-diphosphoundecaprenol polysaccharidetransferase;, encoded by XNR_RS08780 or XNR_RS10405.
- undecaprenyldiphosphonato-N-acetyl-(N-acetylglucosaminyl)muramoyl-L-alanyl-gamma-D-glutamyl-L-lysyl-D-alanyl-D-alanine + UDP + H+ <=> UDP-N-acetyl-D-glucosamine + undecaprenyldiphosphonato-N-acetylmuramoyl-L-alanyl-D-gamma-glutamyl-L-lysyl-D-alanyl-D-alanine in the cytoplasm. UDP-N-acetyl-D-glucosamine:N-acetyl-alpha-D-muramyl(oyl-L-Ala-gamma-D-Glu-L-Lys-D-Ala-D-Ala)-diphosphoundecaprenol 4-beta-N-acetylglucosaminlytransferase, encoded by XNR_RS21760.

Glycosphingolipid biosynthesis - ganglio series
- H2O + D-Galactosyl-N-acetyl-D-galactosaminyl-(N-acetylneuraminyl)-D-galactosyl-D-glucosylceramide <=> beta-D-GalNAc-(1->4)-[alpha-Neu5Ac-(2->3)]-beta-D-Gal-(1->4)-beta-D-Glc-(1<->1')-Cer + D-Galactose in the cytoplasm. D-Galactosyl-N-acetyl-D-galactosaminyl-(N-acetylneuraminyl)-D-, encoded by XNR_RS02555 or XNR_RS08350.
- H2O + beta-D-GalNAc-(1->4)-[alpha-Neu5Ac-(2->3)]-beta-D-Gal-(1->4)-beta-D-Glc-(1<->1')-Cer <=> N-acetyl-D-galactosamine + alpha-N-acetylneuraminyl-(2->3)-alpha-D-galactosyl-(1->4)-beta-D-glucosyl-(1<->1)-ceramide in the cytoplasm. N-Acetyl-D-galactosaminyl-(N-acetylneuraminyl)-D-galactosyl-D-, encoded by XNR_RS10365 or XNR_RS21250.

Inositol phosphate metabolism
- 1D-myo-inositol 4-phosphate(2-) + H2O <=> Phosphate + myo-Inositol in the cytoplasm. 1D-myo-inositol 4-phosphate phosphohydrolase, encoded by XNR_RS02375.

Streptomycin biosynthesis
- H2O + 1D-myo-inositol 3-phosphate(2-) <=> Phosphate + myo-Inositol in the cytoplasm. 1D-myo-inositol 3-phosphate phosphohydrolase, encoded by XNR_RS02375.
- dTDP-4-dehydro-6-deoxy-alpha-D-glucose <=> dTDP-4-dehydro-6-deoxy-beta-L-mannose in the cytoplasm. dTDP-4-dehydro-6-deoxy-alpha-D-glucose 3,5-epimerase;, encoded by XNR_RS02820.

Biosynthesis of 12-, 14- and 16-membered macrolides
- 6 NADPH + 12 H+ + 6 (S)-Methylmalonyl-CoA + Propanoyl-CoA <=> 6-deoxyerythronolide B + 6 CO2 + 6 NADP+ + H2O + 7 CoA in the cytoplasm. propanoyl-CoA:(2S)-methylmalonyl-CoA malonyltransferase (cyclizing);, encoded by XNR_RS29015 or XNR_RS29035 or XNR_RS29030 or XNR_RS29020.

Fatty acid elongation
- trans-2,3-didehydroacyl-CoA + H2O <=> (S)-3-hydroxyacyl-CoA(4-) in the cytoplasm. (3S)-3-hydroxyacyl-CoA hydro-lyase, encoded by XNR_RS00725.

Penicillin and cephalosporin biosynthesis
- penicillin + H2O <=> penicilloic acid in the cytoplasm. Penicillin hydrolase, encoded by XNR_RS04865 or XNR_RS11745 or XNR_RS14655 or XNR_RS21320 or XNR_RS04670 or XNR_RS10410.

Methane metabolism
- (2S)-2-phospholactate + H+ + GTP <=> Diphosphate + L-lactyl-2-diphospho-5'-guanosine in the cytoplasm. GTP:2-phospho-L-lactate guanylyltransferase, encoded by XNR_RS06205 or XNR_RS12130.

Selenocompound metabolism
- Phosphate + H+ + L-selenocysteinyl-tRNA(Sec) <=> selenophosphate + L-seryl-tRNA(Sec) in the cytoplasm. selenophosphate:L-seryl-tRNASec selenium transferase, encoded by XNR_RS20570.
- ATP + hydrogen selenide + H2O <=> Phosphate + AMP + selenophosphate + H+ in the cytoplasm. ATP:selenide, water phosphotransferase, encoded by XNR_RS20565.

Caffeine metabolism
- 1,7-dimethylxanthine <=> 5-acetamido-6-formamido-3-methyluracil in the cytoplasm. rxn07730, encoded by XNR_RS21645 or XNR_RS08255.

Aminobenzoate degradation
- H2O + benzamide <=> benzoate + Ammonium in the cytoplasm. Acylamide aminohydrolase, encoded by XNR_RS08575.

One carbon pool by folate
- H2O + 5,10-Methenyltetrahydrofolate <=> 5-Formyltetrahydrofolate + H+ in the cytoplasm. S-Aminomethyldihydrolipoylprotein:(6S)-tetrahydrofolate aminomethyltransferase (ammonia-forming), encoded by XNR_RS16560.

Tyrosine metabolism
- NAD+ + 3,4-dihydroxyphenylethyleneglycol <=> 3,4-dihydroxymandelaldehyde + H+ + NADH in the cytoplasm. 3,4-dihydroxyphenylethyleneglycol:NAD+ oxidoreductase, encoded by XNR_RS12315 or XNR_RS28890.

Sesquiterpenoid and triterpenoid biosynthesis
- squalene <=> hop-22(29)-ene in the cytoplasm. squalene mutase (cyclizing), encoded by XNR_RS01310.

Arachidonic acid metabolism
- phosphatidylcholine + H2O <=> LPC + arachidonate in the cytoplasm. phosphatidylcholine 2-acylhydrolase, encoded by XNR_RS02485 or XNR_RS27535 or XNR_RS22330 or XNR_RS09850 or XNR_RS08755 or XNR_RS12360 or XNR_RS11405 or XNR_RS02435 or XNR_RS05475 or XNR_RS01275 or XNR_RS25305.

Linoleic acid metabolism
- phosphatidylcholine + H2O <=> LPC + linoleate in the cytoplasm. phosphatidylcholine 2-acylhydrolase, encoded by XNR_RS02485 or XNR_RS27535 or XNR_RS22330 or XNR_RS09850 or XNR_RS08755 or XNR_RS12360 or XNR_RS11405 or XNR_RS02435 or XNR_RS05475 or XNR_RS01275 or XNR_RS25305.